AGORA2 Streptococcus pneumoniae R6M2 PG: Plant polysaccharide degradation
Organism: Streptococcus pneumoniae R6M2 PG
8 reactions and 1 gene.

1. a-galactosidase (melibiose) (GALS3), EC 3.2.1.22
   H2O + Melibiose -> D-Galactose + D-glucose  (cytosol)
   Genes: KQY_RS0110125
   MetaNetX MNXR93706

2. a-galactosidase (stachyose) (STYSGH), EC 3.2.1.22
   H2O + Stachyose <-> D-Galactose + Raffinose  (cytosol)
   Genes: KQY_RS0110125
   MetaNetX MNXR35877

3. Raffinose galactohydrolase (RAFGH), EC 3.2.1.22
   H2O + Raffinose -> D-Galactose + Sucrose  (cytosol)
   Genes: KQY_RS0110125
   MetaNetX MNXR32322

4. sucrose hydrolyzing enzyme (SUCR), EC 3.2.1.26
   H2O + Sucrose -> D-Fructose + D-glucose  (cytosol)
   MetaNetX MNXR93687

5. Inulin degradation by beta-2->1-fructanase (INULINASE)
   29 H2O + Chicory inulin -> 29 D-Fructose + D-glucose  (cytosol)

6. Beta-2-1 fructan degradation, extracellular (KESTOASEe), EC 3.2.1.65
   2 H2O + Kestose (2 fru, 1 glc inulin-type fructo-oligosaccharide) -> 2 D-Fructose + D-glucose  (extracellular space)

7. Beta-2-1 fructan degradation, extracellular (KESTOPTASEe), EC 3.2.1.65
   4 H2O + Kestopentaose (4 fru, 1 glc inulin-type fructo-oligosaccharide) -> 4 D-Fructose + D-glucose  (extracellular space)

8. Beta-2-1 fructan degradation, extracellular (KESTOTTRASEe), EC 3.2.1.65
   3 H2O + Kestotetraose (3 fru, 1 glc inulin-type fructo-oligosaccharide) -> 3 D-Fructose + D-glucose  (extracellular space)